Tyrosine metabolism in Gardnerella vaginalis 55152
Subsystem of 698955.3 (emmamglass/Gardnerella_Pangenome), a genome-scale metabolic model of Gardnerella vaginalis 55152. It holds 5 reactions and 5 genes.
The model file names no subsystems; reactions are grouped by the subsystem or pathway that their identifiers have in BiGG, VMH, KEGG or MetaCyc, so a group may be only a fragment of its pathway.
Gene identifiers with a prefix, such as nop:Nos7524_1812, appear to be sequence matches in KEGG and can belong to other species.

1. 3-(4-Hydroxyphenyl)pyruvate keto-enol-isomerase (rxn02397_c), EC 5.3.2.1
   p-hydroxyphenylpyruvate -> 4-Hydroxy-enol-phenylpyruvate  (cytosol)
   Genes: nop:Nos7524_1812

2. 3,4-Dihydroxyphenylglycolaldehyde Reductase (rxn38318_c), EC 1.1.1.1
   3,4-Dihydroxymandelaldehyde + NADH + H+ <-> 3,4-Dihydroxyphenylethyleneglycol + NAD  (cytosol)
   Genes: gvg:HMPREF0421_20841 or gvh:HMPREF9231_0240

3. 5-Oxopent-3-ene-1,2,5-tricarboxylate carboxy-lyase (rxn03041_c), EC 4.1.1.68
   5-Carboxy-2-oxohept-3-enedioate + H+ -> 2-Hydroxyhepta-2,4-dienedioate + CO2  (cytosol)
   Genes: aad:TC41_0457

4. rxn02885 (rxn02885_c), EC 5.3.2.M1, 5.3.3.-
   2-Oxohept-3-enedioate <-> 2-Hydroxyhepta-2,4-dienedioate  (cytosol)
   Genes: aad:TC41_0457

5. 3,4-Dihydroxy-L-Phenylalanine:Oxygen 4,5-Oxidoreductase (Recyclizing) (rxn01494_c), EC 1.13.11.-, 1.13.11.29
   L-Dopa + O2 -> 4-(L-Alanin-3-yl)-2-hydroxy-cis,cis-muconate 6-semialdehyde + H+  (cytosol)
   Genes: mtv:RVBD_0781

Genes: nop:Nos7524_1812, gvg:HMPREF0421_20841, gvh:HMPREF9231_0240, aad:TC41_0457, mtv:RVBD_0781